Glycolysis / Gluconeogenesis - Alteromonas mediterranea UM4b
KEGG pathway amad00010
Organism: Alteromonas mediterranea UM4b (Prokaryotes > Bacteria > other Gammaproteobacteria > Alteromonas)
The steps and any description are KEGG's general ones. This genome's genes are matched to them by orthology.
Class: Metabolism > Carbohydrate metabolism

[Gluconeogenesis, oxaloacetate => fructose-6P (module M00003, complete in this genome)]
(1) Oxaloacetate => Phosphoenolpyruvate. ATP + Oxaloacetate <=> ADP + Phosphoenolpyruvate + CO2 (R00341, EC 4.1.1.49). Catalysed by phosphoenolpyruvate carboxykinase (ATP): I636_18655.
(2) Phosphoenolpyruvate <=> 2-Phospho-D-glycerate. 2-Phospho-D-glycerate <=> Phosphoenolpyruvate + H2O (R00658, EC 4.2.1.11). Catalysed by enolase 1/2/3: I636_04575.
(3) 2-Phospho-D-glycerate <=> 3-Phospho-D-glycerate (R01518, EC 5.4.2.11). Catalysed by 2,3-bisphosphoglycerate-dependent phosphoglycerate mutase: I636_02000.
(4) 3-Phospho-D-glycerate <=> 3-Phospho-D-glyceroyl phosphate. ATP + 3-Phospho-D-glycerate <=> ADP + 3-Phospho-D-glyceroyl phosphate (R01512, EC 2.7.2.3). Catalysed by phosphoglycerate kinase: pgk (I636_04065).
(5) 3-Phospho-D-glyceroyl phosphate <=> D-Glyceraldehyde 3-phosphate. D-Glyceraldehyde 3-phosphate + Orthophosphate + NAD+ <=> 3-Phospho-D-glyceroyl phosphate + NADH + H+ (R01061, EC 1.2.1.12). Catalysed by glyceraldehyde 3-phosphate dehydrogenase (phosphorylating): I636_11680, I636_11715.
(6) D-Glyceraldehyde 3-phosphate <=> Glycerone phosphate (R01015, EC 5.3.1.1). Catalysed by triosephosphate isomerase (TIM): I636_09530.
(7) Glycerone phosphate + D-Glyceraldehyde 3-phosphate <=> D-Fructose 1,6-bisphosphate. D-Fructose 1,6-bisphosphate <=> Glycerone phosphate + D-Glyceraldehyde 3-phosphate (R01068, EC 4.1.2.13). Catalysed by fructose-bisphosphate aldolase, class I: I636_04070.
(8) D-Fructose 1,6-bisphosphate => D-Fructose 6-phosphate. D-Fructose 1,6-bisphosphate + H2O <=> D-Fructose 6-phosphate + Orthophosphate (R00762, EC 3.1.3.11). Catalysed by fructose-1,6-bisphosphatase I: I636_01015.

[Pyruvate oxidation, pyruvate => acetyl-CoA (module M00307, complete in this genome)]
(1) Pyruvate + Thiamin diphosphate => 2-(alpha-Hydroxyethyl)thiamine diphosphate. Pyruvate + Thiamin diphosphate <=> 2-(alpha-Hydroxyethyl)thiamine diphosphate + CO2 (R00014, EC 1.2.4.1). Catalysed by pyruvate dehydrogenase E1 component: aceE (I636_14405).
(2) 2-(alpha-Hydroxyethyl)thiamine diphosphate + Enzyme N6-(lipoyl)lysine <=> [Dihydrolipoyllysine-residue acetyltransferase] S-acetyldihydrolipoyllysine + Thiamin diphosphate (R03270, EC 1.2.4.1). Catalysed by pyruvate dehydrogenase E1 component: aceE.
(3) [Dihydrolipoyllysine-residue acetyltransferase] S-acetyldihydrolipoyllysine <=> Acetyl-CoA + Enzyme N6-(dihydrolipoyl)lysine. Acetyl-CoA + Enzyme N6-(dihydrolipoyl)lysine <=> CoA + [Dihydrolipoyllysine-residue acetyltransferase] S-acetyldihydrolipoyllysine (R02569, EC 2.3.1.12). Catalysed by pyruvate dehydrogenase E2 component (dihydrolipoyllysine-residue acetyltransferase): I636_14400.
Alternative to steps 1-3: Pyruvate => Acetyl-CoA. Pyruvate + CoA + NAD+ <=> Acetyl-CoA + CO2 + NADH + H+ (R00209, EC 1.2.1.104). Catalysed by pyruvate dehydrogenase E1 component: aceE; dihydrolipoyl dehydrogenase: I636_06025, I636_14395; pyruvate dehydrogenase E2 component (dihydrolipoyllysine-residue acetyltransferase): I636_14400.
(4) Enzyme N6-(dihydrolipoyl)lysine <=> Enzyme N6-(lipoyl)lysine. Enzyme N6-(dihydrolipoyl)lysine + NAD+ <=> Enzyme N6-(lipoyl)lysine + NADH + H+ (R07618, EC 1.8.1.4). Catalysed by dihydrolipoyl dehydrogenase: I636_06025, I636_14395.

[Glycolysis (Embden-Meyerhof pathway), glucose => pyruvate (module M00001, partly present)]
(1) alpha-D-Glucose => alpha-D-Glucose 6-phosphate. ATP + alpha-D-Glucose <=> ADP + alpha-D-Glucose 6-phosphate (R01786, EC 2.7.1.2). Catalysed by glucokinase: I636_11730, I636_11805.
(2) alpha-D-Glucose 6-phosphate <=> D-Fructose 6-phosphate. Reaction R13199. No gene is listed for this step.
(3) D-Fructose 6-phosphate => D-Fructose 1,6-bisphosphate. ATP + D-Fructose 6-phosphate <=> ADP + D-Fructose 1,6-bisphosphate (R00756, EC 2.7.1.11). Catalysed by 6-phosphofructokinase 1: I636_10120.
(4) D-Fructose 1,6-bisphosphate <=> Glycerone phosphate + D-Glyceraldehyde 3-phosphate. Reaction R01068 (I636_04070), as in step 7 of module M00003.
(5) Glycerone phosphate <=> D-Glyceraldehyde 3-phosphate. Reaction R01015 (I636_09530), as in step 6 of module M00003.
(6) D-Glyceraldehyde 3-phosphate <=> 3-Phospho-D-glyceroyl phosphate. Reaction R01061 (I636_11680, I636_11715), as in step 5 of module M00003.
(7) 3-Phospho-D-glyceroyl phosphate <=> 3-Phospho-D-glycerate. Reaction R01512 (pgk), as in step 4 of module M00003.
(8) 3-Phospho-D-glycerate <=> 2-Phospho-D-glycerate. Reaction R01518 (I636_02000), as in step 3 of module M00003.
(9) 2-Phospho-D-glycerate <=> Phosphoenolpyruvate. Reaction R00658 (I636_04575), as in step 2 of module M00003.
(10) Phosphoenolpyruvate => Pyruvate. ATP + Pyruvate <=> ADP + Phosphoenolpyruvate (R00200, EC 2.7.1.40). Catalysed by pyruvate kinase: I636_11755, I636_11830.

[Further reactions]
alpha-D-Glucose <=> beta-D-Glucose (R01602, EC 5.1.3.3). Catalysed by aldose 1-epimerase: I636_01085, I636_18925.
beta-D-Glucose => beta-D-Glucose 6-phosphate. ATP + beta-D-Glucose <=> ADP + beta-D-Glucose 6-phosphate (R01600, EC 2.7.1.2). Catalysed by glucokinase: I636_11730, I636_11805.
alpha-D-Glucose 6-phosphate <=> beta-D-Glucose 6-phosphate (R02739, EC 5.1.3.15). Catalysed by glucose-6-phosphate 1-epimerase: I636_11720.
Pyruvate <=> Phosphoenolpyruvate. ATP + Pyruvate + H2O <=> AMP + Phosphoenolpyruvate + Orthophosphate (R00199, EC 2.7.9.2). Catalysed by pyruvate, water dikinase: I636_09260.
Acetate => Acetyl-CoA. ATP + Acetate + CoA <=> AMP + Diphosphate + Acetyl-CoA (R00235, EC 6.2.1.1). Catalysed by acetyl-CoA synthetase: I636_16740.
Acetaldehyde <=> Acetate. Acetaldehyde + NAD+ + H2O <=> Acetate + NADH + H+ (R00710, EC 1.2.1.3). Catalysed by aldehyde dehydrogenase (NAD+): I636_02690.
Acetaldehyde <=> Acetate. Acetaldehyde + NADP+ + H2O <=> Acetate + NADPH + H+ (R00711, EC 1.2.1.-). Catalysed by aldehyde dehydrogenase: I636_15825.
Ethanol <=> Acetaldehyde. Ethanol + NADP+ <=> Acetaldehyde + NADPH + H+ (R00746, EC 1.1.1.2). Catalysed by alcohol/geraniol dehydrogenase (NADP+): I636_07780.
Ethanol <=> Acetaldehyde. Ethanol + NAD+ <=> Acetaldehyde + NADH + H+ (R00754, EC 1.1.1.1). Catalysed by S-(hydroxymethyl)glutathione dehydrogenase / alcohol dehydrogenase: I636_14835.
D-Glucose 1-phosphate <=> alpha-D-Glucose 6-phosphate (R00959, EC 5.4.2.2). Catalysed by phosphoglucomutase: I636_07910.
D-Glucose => alpha-D-Glucose 6-phosphate. Protein N(pi)-phospho-L-histidine + D-Glucose <=> Protein histidine + alpha-D-Glucose 6-phosphate (R02738, EC 2.7.1.199). Catalysed by sugar PTS system EIIA component: I636_07965.
Salicin => Salicin 6-phosphate. Protein N(pi)-phospho-L-histidine + Salicin <=> Protein histidine + Salicin 6-phosphate (R04394, EC 2.7.1.-). Catalysed by sugar PTS system EIIA component: I636_07965.
Arbutin => Arbutin 6-phosphate. Protein N(pi)-phospho-L-histidine + Arbutin <=> Protein histidine + Arbutin 6-phosphate (R05132, EC 2.7.1.-). Catalysed by sugar PTS system EIIA component: I636_07965.
Ethanol <=> Acetaldehyde. Ethanol + 2 Ferricytochrome c <=> 2 Ferrocytochrome c + Acetaldehyde + 2 H+ (R05198, EC 1.1.2.8). Catalysed by alcohol dehydrogenase (cytochrome c): I636_15730.

[Modules complete in this genome]
Glycolysis, core module involving three-carbon compounds (M00002)
Gluconeogenesis, oxaloacetate => fructose-6P (M00003)
Pyruvate oxidation, pyruvate => acetyl-CoA (M00307)
